B_producta (DriesClose/Validation-PaRMMoSaHN): N-acetylneuraminate and N-acetylmannosamine degradation II
Organism: an organism or community that the file does not name
6 reactions and 2 genes.

1. N-acetyl-D-glucosamine 2-epimerase, EC 5.1.3.8
   N-Acetyl-D-glucosamine <=> N-Acetyl-D-mannosamine  (cytosol)
   Genes: OCPOBL_15210

2. N-Acetylneuraminate pyruvate-lyase (N-acetyl-D-mannosamine-forming), EC 4.1.3.3
   Neu5Ac <=> Pyruvate + N-Acetyl-D-mannosamine  (cytosol)
   Genes: OCPOBL_19805

3. N-Acetylneuraminate pyruvate-lyase (N-acetyl-D-mannosamine-forming), EC 4.1.3.3
   5-acetamido-3,5-dideoxy-D-glycero-alpha-D-galacto-non-2-ulopyranosonate <=> Pyruvate + N-Acetyl-D-mannosamine  (cytosol)
   Genes: OCPOBL_19805

4. N-Acetylneuraminate pyruvate-lyase (N-acetyl-D-mannosamine-forming), EC 4.1.3.3
   5-acetamido-3,5-dideoxy-D-glycero-beta-D-galacto-non-2-ulopyranosonate <=> Pyruvate + N-Acetyl-D-mannosamine  (cytosol)
   Genes: OCPOBL_19805

5. N-acetyl-D-glucosamine 2-epimerase, EC 5.1.3.8
   N-Acetyl-beta-D-glucosamine <=> N-Acetyl-D-mannosamine  (cytosol)
   Genes: OCPOBL_15210

6. N-Acyl-D-glucosamine 2-epimerase, EC 5.1.3.8
   N-Acyl-D-glucosamine <=> N-Acyl-D-mannosamine  (cytosol)
   Genes: OCPOBL_15210

Genes: OCPOBL_15210, OCPOBL_19805